Intracellular demand in an organism or community that the file does not name
Subsystem of Methylacidiphylum fumariolicum Pic - GEMv1.0.2 (cristalzucsd/Methylacidiphilum_fumariolicum), a genome-scale metabolic model of an organism or community that the file does not name. It holds 2 reactions.
The model file names no subsystems; reactions are grouped by the subsystem or pathway that their identifiers have in BiGG, VMH, KEGG or MetaCyc, so a group may be only a fragment of its pathway.

Boundary reactions, cytosol, leaves the system: 4-methylphenol; S-adenosyl-4-methylsulfanyl-2-oxobutanoate.